One subsystem of AGORA2 Streptococcus sobrinus NIDR 6715 7, a genome-scale metabolic model of Streptococcus sobrinus NIDR 6715 7, version 2.01: 47 reactions and 21 genes.

1. CDP-glycerol polyglycerophosphate glycerophosphotransferase
   N-Acetyl-beta-D-mannosaminyl-1,4-N-acetyl-D- glucosaminyldiphosphoundecaprenol + 45 CDPglycerol ⇌ 45 CMP + 45 H+ + Prenol-45n teichoic acid  (cytosol)

2. D-alanine-polyphosphoribitol ligase
   45 D-alanine + 45 ATP + Prenol-45n teichoic acid → 45 AMP + 45 H2O + 45 Diphosphate + Prenol-45n teichoic acid-alanine substituted  (cytosol)
   Genes: DLJ51_RS01395 and DLJ51_RS01385 and DLJ51_RS01390 and DLJ51_RS01380

3. Teichoic acid D-alanine substituted export
   Peptidoglycan polymer (n-1 subunits) + Prenol-45n teichoic acid-alanine substituted ⇌ glycerol teichoic acid (n=45), linked, D-ala substituted + Undecaprenyl phosphate  (cytosol)

4. UDP-N-acetylglucosamine:undecaprenylphosphate N-acetylglucosamine -1-phosphate transferase, EC 2.7.8.33
   UDP-N-acetyl-alpha-D-glucosamine(2-) + Undecaprenyl phosphate → UMP + Undecaprenyl diphospho N-acetyl-glucosamine  (cytosol)
   Genes: DLJ51_RS01215

5. Minor teichoic acid synthesis (n=30)
   H2O + 30 UDP-N-acetyl-D-galactosamine(2-) + 30 UDPglucose ⇌ minor teichoic acid (acetylgalactosamine glucose phosphate, n=30) + 30 UDP + 30 UMP  (cytosol)

6. phospho-N-acetylmuramoyl-pentapeptide-transferase (gamma-glutamate), EC 2.7.8.13
   UDP-N-acetylmuramoyl-L-alanyl-gamma-D-glutamyl-L-lysyl-D-alanyl-D-alanine + Undecaprenyl phosphate → Undecaprenyl-diphospho-N-acetylmuramoyl-L-alanyl-gamma-D-glutamyl-L-lysyl-D-alanyl-D-alanine + UMP  (cytosol)
   Genes: DLJ51_RS01830

7. UDP-N-acetylglucosamine-N-acetylmuramyl-(pentapeptide)pyrophosphoryl-undecaprenol N-acetylglucosamine transferase, EC 2.4.1.227
   Undecaprenyl-diphospho-N-acetylmuramoyl-L-alanyl-gamma-D-glutamyl-L-lysyl-D-alanyl-D-alanine + UDP-N-acetyl-alpha-D-glucosamine(2-) → H+ + Undecaprenyl-diphospho-N-acetylmuramoyl-(N-acetylglucosamine)-L-alanyl-gamma-D-glutamyl-L-lysyl-D-alanyl-D-alanine + UDP  (cytosol)
   Genes: DLJ51_RS03075

8. glutamine synthetase (uaaGgla), EC 6.3.1.2
   ATP + Ammonium + Undecaprenyl-diphospho-N-acetylmuramoyl-(N-acetylglucosamine)-L-alanyl-gamma-D-glutamyl-L-lysyl-D-alanyl-D-alanine → ADP + H+ + phosphate + Undecaprenyl-diphospho-N-acetylmuramoyl-(N-acetylglucosamine)-L-alanyl-D-isoglutaminyl-L-lysyl-D-alanyl-D-alanine  (cytosol)
   Genes: DLJ51_RS01610

9. phospho-N-acetylmuramoyl-pentapeptide-transferase (meso-2,6-diaminopimelate), EC 2.7.8.13
   Undecaprenyl phosphate + UDP-N-acetylmuramoyl-L-alanyl-D-glutamyl-meso-2,6-diaminopimeloyl-D-alanyl-D-alanine → Undecaprenyl-diphospho-N-acetylmuramoyl-L-alanyl-D-glutamyl-meso-2,6-diaminopimeloyl-D-alanyl-D-alanine + UMP  (cytosol)
   Genes: DLJ51_RS01830

10. UDP-N-acetylglucosamine-N-acetylmuramyl-(pentapeptide)pyrophosphoryl-undecaprenol N-acetylglucosamine transferase, EC 2.4.1.227
   UDP-N-acetyl-alpha-D-glucosamine(2-) + Undecaprenyl-diphospho-N-acetylmuramoyl-L-alanyl-D-glutamyl-meso-2,6-diaminopimeloyl-D-alanyl-D-alanine → H+ + Undecaprenyl-diphospho-N-acetylmuramoyl-(N-acetylglucosamine)-L-ala-D-glu-meso-2,6-diaminopimeloyl-D-ala-D-ala + UDP  (cytosol)
   Genes: DLJ51_RS03075

11. glutamine synthetase (uaagmda), EC 6.3.1.2
   ATP + Ammonium + Undecaprenyl-diphospho-N-acetylmuramoyl-(N-acetylglucosamine)-L-ala-D-glu-meso-2,6-diaminopimeloyl-D-ala-D-ala → ADP + H+ + phosphate + Undecaprenyl-diphospho-N-acetylmuramoyl-(N-acetylglucosamine)-L-alanyl-D-glutaminyl-meso-2,6-diaminopimeloyl-D-alanyl-D-alanine  (cytosol)
   Genes: DLJ51_RS01610

12. Peptidoglycan subunit synthesis
   Peptidoglycan polymer (n-1 subunits) + H+ + Undecaprenyl-diphospho-N-acetylmuramoyl-(N-acetylglucosamine)-L-ala-D-glu-meso-2,6-diaminopimeloyl-D-ala-D-ala → Peptidoglycan polymer (n subunits) + CO2 + Undecaprenyl diphosphate  (cytosol)
   Genes: DLJ51_RS01715 or DLJ51_RS00765 or DLJ51_RS09520

13. undecaprenyl-diphosphatase, EC 3.6.1.27
   H2O + Undecaprenyl diphosphate → H+ + phosphate + Undecaprenyl phosphate  (cytosol)
   Genes: DLJ51_RS01205

14. Teichoic acid glucose substituted export
   Peptidoglycan polymer (n-1 subunits) + Prenol-45n teichoic acid-glucose substituted ⇌ glycerol teichoic acid (n=45), linked, glucose substituted + Undecaprenyl phosphate  (cytosol)

15. Teichoic acid unsubstituted export
   Peptidoglycan polymer (n-1 subunits) + Prenol-45n teichoic acid ⇌ glycerol teichoic acid (n=45), linked, unsubstituted + Undecaprenyl phosphate  (cytosol)

16. Polyglycerol-phosphate alpha-glucosyltransferase
   Prenol-45n teichoic acid + 45 UDPglucose ⇌ 45 H+ + Prenol-45n teichoic acid-glucose substituted + 45 UDP  (cytosol)

17. glucosamine-1-phosphate N-acetyltransferase, EC 2.3.1.157
   Acetyl-CoA + D-Glucosamine 1-phosphate → N-Acetyl-D-glucosamine 1-phosphate + CoA + H+  (cytosol)
   Genes: DLJ51_RS08175 and DLJ51_RS08175

18. glutamine synthetase (uaaAgld), EC 6.3.1.2
   ATP + Ammonium + Undecaprenyl-diphospho-N-acetylmuramoyl-(N-acetylglucosamine)-L-alanyl-D-glutamyl-L-lysyl-D-alanyl-D-alanine → ADP + H+ + phosphate + Undecaprenyl-diphospho-N-acetylmuramoyl-(N-acetylglucosamine)-L-alanyl-D-glutaminyl-L-lysyl-D-alanyl-D-alanine  (cytosol)
   Genes: DLJ51_RS01610

19. Hexadecanoyl(palmitoyl)-glycerol-3-phosphate O-acyltransferase
   Glycerol 3-phosphate + fa6coa,Iso-C16:0 CoA Isohexadecanoyl-CoA ⇌ 1-hexadecanoyl-sn-glycerol 3-phosphate + CoA  (cytosol)
   Genes: DLJ51_RS06650 and DLJ51_RS00225

20. phosphoglucosamine mutase, EC 5.4.2.10
   D-Glucosamine 1-phosphate ⇌ D-Glucosamine 6-phosphate  (cytosol)
   Genes: DLJ51_RS03480

21. Stearoyl-glycerol-3-phosphate O-acyltransferase
   Glycerol 3-phosphate + Stearoyl-CoA (n-C18:0CoA) → 1-octadecanoyl-sn-glycerol 3-phosphate + CoA  (cytosol)
   Genes: DLJ51_RS00225 and DLJ51_RS06650

22. Tetradecanoyl-CoA(myristoyl)-glycerol-3-phosphate O-acyltransferase
   Glycerol 3-phosphate + Tetradecanoyl-CoA (n-C14:0CoA) ⇌ 1-tetradecanoyl-sn-glycerol 3-phosphate + CoA  (cytosol)
   Genes: DLJ51_RS00225 and DLJ51_RS06650

23. DTDP-4-Dehydrorhamnose 3, 5-Epimerase, EC 5.1.3.13
   dTDP-4-dehydro-6-deoxy-alpha-D-glucose(2-) → dTDP-4-dehydro-6-deoxy-L-mannose(2-)  (cytosol)
   Genes: DLJ51_RS06710

24. Myristoyl-lipoteichoic acid synthesis n=24 unlinked D-alanine substituted
   24 D-alanine + 24 ATP + Myristoyllipoteichoic acid (n=24), linked, unsubstituted → 24 AMP + 24 H2O + Myristoyllipoteichoic acid (n=24), linked, D-alanine substituted + 24 Diphosphate  (cytosol)
   Genes: DLJ51_RS01395

25. Palmitoyl-lipoteichoic acid synthesis n=24 unlinked D-alanine substituted
   24 D-alanine + 24 ATP + Palmitoyllipoteichoic acid (n=24), linked, unsubstituted → 24 AMP + 24 H2O + Palmitoyllipoteichoic acid (n=24), linked, D-alanine substituted + 24 Diphosphate  (cytosol)
   Genes: DLJ51_RS01395

26. Stearoyl-lipoteichoic acid synthesis n=24 unlinked D-alanine substituted
   24 D-alanine + 24 ATP + Stearoyllipoteichoic acid (n=24), linked, unsubstituted → 24 AMP + 24 H2O + 24 Diphosphate + Stearoyllipoteichoic acid (n=24), linked, D-alanine substituted  (cytosol)
   Genes: DLJ51_RS01395

27. Anteisopentadecanoyl-lipoteichoic acid synthesis n=24 unlinked D-alanine substituted
   Anteisopentadecanoyllipoteichoic acid (n=24), linked, unsubstituted + 24 D-alanine + 24 ATP → Anteisopentadecanoyllipoteichoic acid (n=24), linked, D-alanine substituted + 24 AMP + 24 H2O + 24 Diphosphate  (cytosol)
   Genes: DLJ51_RS01395

28. Anteisoheptadecanoyl-lipoteichoic acid synthesis n=24 unlinked D-alanine substituted
   Anteisoheptadecanoyllipoteichoic acid (n=24), linked, unsubstituted + 24 D-alanine + 24 ATP → Anteisoheptadecanoyllipoteichoic acid (n=24), linked, D-alanine substituted + 24 AMP + 24 H2O + 24 Diphosphate  (cytosol)
   Genes: DLJ51_RS01395

29. Isotetradecanoyl-lipoteichoic acid synthesis n=24 unlinked D-alanine substituted
   24 D-alanine + 24 ATP + Isotetradecanoyllipoteichoic acid (n=24), linked, unsubstituted → 24 AMP + 24 H2O + Isotetradecanoyllipoteichoic acid (n=24), linked, D-alanine substituted + 24 Diphosphate  (cytosol)
   Genes: DLJ51_RS01395

30. Isopentadecanoyl-lipoteichoic acid synthesis n=24 unlinked D-alanine substituted
   24 D-alanine + 24 ATP + Isopentadecanoyllipoteichoic acid (n=24), linked, unsubstituted → 24 AMP + 24 H2O + Isopentadecanoyllipoteichoic acid (n=24), linked, D-alanine substituted + 24 Diphosphate  (cytosol)
   Genes: DLJ51_RS01395

31. Isohexadecanoyl-lipoteichoic acid synthesis n=24 unlinked D-alanine substituted
   24 D-alanine + 24 ATP + Isohexadecanoyllipoteichoic acid (n=24), linked, unsubstituted → 24 AMP + 24 H2O + Isohexadecanoyllipoteichoic acid (n=24), linked, D-alanine substituted + 24 Diphosphate  (cytosol)
   Genes: DLJ51_RS01395

32. Isoheptadecanoyl-lipoteichoic acid synthesis n=24 unlinked D-alanine substituted
   24 D-alanine + 24 ATP + Isoheptadecanoyllipoteichoic acid (n=24), linked, unsubstituted → 24 AMP + 24 H2O + Isoheptadecanoyllipoteichoic acid (n=24), linked, D-alanine substituted + 24 Diphosphate  (cytosol)
   Genes: DLJ51_RS01395

33. myristoyl-lipoteichoic acid synthesis (n=24), linked, N-acetylglucosamine substituted, EC 2.7.8.-
   Myristoyllipoteichoic acid (n=24), linked, unsubstituted + 24 UDP-N-acetyl-alpha-D-glucosamine(2-) ⇌ 24 H+ + Myristoyllipoteichoic acid (n=24), linked, N-acetyl-D-glucosamine + 24 UDP  (cytosol)
   Genes: DLJ51_RS01215

34. palmitoyl-lipoteichoic acid synthesis (n=24), linked, N-acetylglucosamine substituted, EC 2.7.8.-
   Palmitoyllipoteichoic acid (n=24), linked, unsubstituted + 24 UDP-N-acetyl-alpha-D-glucosamine(2-) ⇌ 24 H+ + Palmitoyllipoteichoic acid (n=24), linked, N-acetyl-D-glucosamine + 24 UDP  (cytosol)
   Genes: DLJ51_RS01215

35. stearoyl-lipoteichoic acid synthesis (n=24), linked, N-acetylglucosamine substituted, EC 2.7.8.-
   Stearoyllipoteichoic acid (n=24), linked, unsubstituted + 24 UDP-N-acetyl-alpha-D-glucosamine(2-) ⇌ 24 H+ + Stearoyllipoteichoic acid (n=24), linked, N-acetyl-D-glucosamine + 24 UDP  (cytosol)
   Genes: DLJ51_RS01215

36. anteisopentadecanoyl-lipoteichoic acid synthesis (n=24), linked, N-acetylglucosamine substituted, EC 2.7.8.-
   Anteisopentadecanoyllipoteichoic acid (n=24), linked, unsubstituted + 24 UDP-N-acetyl-alpha-D-glucosamine(2-) ⇌ Anteisopentadecanoyllipoteichoic acid (n=24), linked, N-acetyl-D-glucosamine + 24 H+ + 24 UDP  (cytosol)
   Genes: DLJ51_RS01215

37. anteisoheptadecanoyl-lipoteichoic acid synthesis (n=24), linked, N-acetylglucosamine substituted, EC 2.7.8.-
   Anteisoheptadecanoyllipoteichoic acid (n=24), linked, unsubstituted + 24 UDP-N-acetyl-alpha-D-glucosamine(2-) ⇌ Anteisoheptadecanoyllipoteichoic acid (n=24), linked, N-acetyl-D-glucosamine + 24 H+ + 24 UDP  (cytosol)
   Genes: DLJ51_RS01215

38. isotetradecanoyl-lipoteichoic acid synthesis (n=24), linked, N-acetylglucosamine substituted, EC 2.7.8.-
   Isotetradecanoyllipoteichoic acid (n=24), linked, unsubstituted + 24 UDP-N-acetyl-alpha-D-glucosamine(2-) ⇌ 24 H+ + Isotetradecanoyllipoteichoic acid (n=24), linked, N-acetyl-D-glucosamine + 24 UDP  (cytosol)
   Genes: DLJ51_RS01215

39. isopentadecanoyl-lipoteichoic acid synthesis (n=24), linked, N-acetylglucosamine substituted, EC 2.7.8.-
   Isopentadecanoyllipoteichoic acid (n=24), linked, unsubstituted + 24 UDP-N-acetyl-alpha-D-glucosamine(2-) ⇌ 24 H+ + Isopentadecanoyllipoteichoic acid (n=24), linked, N-acetyl-D-glucosamine + 24 UDP  (cytosol)
   Genes: DLJ51_RS01215

40. isohexadecanoyl-lipoteichoic acid synthesis (n=24), linked, N-acetylglucosamine substituted, EC 2.7.8.-
   Isohexadecanoyllipoteichoic acid (n=24), linked, unsubstituted + 24 UDP-N-acetyl-alpha-D-glucosamine(2-) ⇌ 24 H+ + Isohexadecanoyllipoteichoic acid (n=24), linked, N-acetyl-D-glucosamine + 24 UDP  (cytosol)
   Genes: DLJ51_RS01215

41. isoheptadecanoyl-lipoteichoic acid synthesis (n=24), linked, N-acetylglucosamine substituted, EC 2.7.8.-
   Isoheptadecanoyllipoteichoic acid (n=24), linked, unsubstituted + 24 UDP-N-acetyl-alpha-D-glucosamine(2-) ⇌ 24 H+ + Isoheptadecanoyllipoteichoic acid (n=24), linked, N-acetyl-D-glucosamine + 24 UDP  (cytosol)
   Genes: DLJ51_RS01215

42. UDP-N-acetylenolpyruvoylglucosamine reductase, EC 1.1.1.158
   H+ + NADPH + UDP-N-acetyl-3-O-(1-carboxyvinyl)-D-glucosamine → NADP+ + UDP-N-acetylmuramate  (cytosol)
   Genes: DLJ51_RS05235

43. UDP-N-acetylmuramoyl-L-alanine synthetase, EC 6.3.2.8
   L-alanine + ATP + UDP-N-acetylmuramate → ADP + H+ + phosphate + UDP-N-acetylmuramoyl-L-alanine  (cytosol)
   Genes: DLJ51_RS02800

44. UDP-N-acetylmuramoyl-L-alanyl-D-glutamate synthetase, EC 6.3.2.9
   ATP + D-Glutamate + UDP-N-acetylmuramoyl-L-alanine → ADP + H+ + phosphate + UDP-N-acetylmuramoyl-L-alanyl-D-glutamate  (cytosol)
   Genes: DLJ51_RS03070

45. UDP-N-acetylmuramoyl-L-alanyl-D-glutamyl-meso-2,6-diaminopimelate synthetase, EC 6.3.2.13
   meso-2,6-Diaminoheptanedioate + ATP + UDP-N-acetylmuramoyl-L-alanyl-D-glutamate → ADP + H+ + phosphate + UDP-N-acetylmuramoyl-L-alanyl-D-gamma-glutamyl-meso-2,6-diaminopimelate  (cytosol)

46. UDP-N-acetylmuramoyl-L-alanyl-D-glutamyl-meso-2,6-diaminopimeloyl-D-alanyl-D-alanine synthetase, EC 6.3.2.15
   D-Alanyl-D-alanine + ATP + UDP-N-acetylmuramoyl-L-alanyl-D-gamma-glutamyl-meso-2,6-diaminopimelate → ADP + H+ + phosphate + UDP-N-acetylmuramoyl-L-alanyl-D-glutamyl-meso-2,6-diaminopimeloyl-D-alanyl-D-alanine  (cytosol)

47. Undecaprenyl diphosphate synthase, EC 2.5.1.31
   Farnesyl diphosphate + 8 Isopentenyl diphosphate → 8 Diphosphate + Undecaprenyl diphosphate  (cytosol)
   Genes: DLJ51_RS09745

Genes: DLJ51_RS01215, DLJ51_RS01395, DLJ51_RS01385, DLJ51_RS01390, DLJ51_RS01380, DLJ51_RS08175, DLJ51_RS01610, DLJ51_RS06650, DLJ51_RS00225, DLJ51_RS01830, DLJ51_RS01715, DLJ51_RS00765, DLJ51_RS09520, DLJ51_RS03480, DLJ51_RS06710, DLJ51_RS03075, DLJ51_RS03070, DLJ51_RS02800, DLJ51_RS05235, DLJ51_RS01205, DLJ51_RS09745

Subsystem: Cell wall biosynthesis